# Cardiolipin Biosynthesis CL(15:0/15:0/18:1(9Z)/20:1(11Z)) (SMP0010612, PW011470)

Organism: Saccharomyces cerevisiae
Category: Metabolic

## Description
The biosynthesis of cardiolipin (CL) begins in the endoplasmic reticulum. Glycerone phosphate interacts with an NADPH resulting in the release of NADP and glycerol 3-phosphate. Glycerol 3-phosphate reacts with glycerol-3-phosphate O-acyltransferase resulting in the release of 1-acyl-sn-glycerol 3-phosphate (lysophosphatidic acid or LysoPA). The resulting compound reacts with an acyl-CoA via lysophosphatidate acyltransferase, resulting in the release of a phosphatidic acid (PA or 1,2-diacyl-sn-glycerol 3-phosphate). Phosphatidic acid is transported to the mitochondrial outer membrane. Once in, it gets transported into the mitochondrial inner membrane. The phosphatidic acid reacts with cytidine triphosphate through a phosphatidate cytidyltransferase resulting in the release of a CDP-diacylglycerol (CDP-DG). The resulting compound reacts with a glycerol 3-phosphate through a CDP-diacylglycerol-glycerol-3-phosphate 3-phosphatidyltransferase resulting in the release of cytidine monophosphate and phosphatidylglycerophosphate (PGP). PGP reacts with phosphatidylglycerophosphatase GEP4 resulting in the release of phosphatidylglycerol (PG). PG reacts with a CDP-DG through a cardiolipin synthase resulting in the release of CL and cytidine monophosphate. Cardiolipin remodelling begins with the removal of an acyl chain to form 1-monolysocardiolipin (1-MLCL) via the lipase Cld1p. This is followed by the enzyme Taz1p transferring an acyl chain from a phospholipid (e.g. phosphatidylcholine) to reform cardiolipin.

## Proteins
Glycerol-3-phosphate O-acyltransferase 2 (GPT2, P36148); Glycerol-3-phosphate O-acyltransferase 1 (SCT1, P32784); acyl-CoA:lyso-phospholipid acyltransferase (ALE1, Q08548); Probable 1-acyl-sn-glycerol-3-phosphate acyltransferase (SLC1, P33333); Lipase 4 (TGL4, P36165); Lysophosphatidic acid:oleoyl-CoA acyltransferase 1 (LOA1, Q06508); Lipase 5 (TGL5, Q12043); CDP-diacylglycerol--glycerol-3-phosphate 3-phosphatidyltransferase (PGS1, P25578); Phosphatidate cytidylyltransferase, mitochondrial (TAM41, P53230); Phosphatidylglycerophosphatase GEP4, mitochondrial (GEP4, P38812); Protein UPS1, mitochondrial (UPS1, Q05776); Mitochondrial distribution and morphology protein 34 (MDM34, P53083); Phosphatidate cytidylyltransferase (CDS1, P38221); Mitochondrial distribution and morphology protein 35 (MDM35, O60200); Maintenance of mitochondrial morphology protein 1 (MMM1, P41800); Mitochondrial distribution and morphology protein 10 (MDM10, P18409); Mitochondrial distribution and morphology protein 12 (MDM12, Q92328); Cardiolipin synthase (CMP-forming) (CRD1, Q07560); lipase Cldp1 (CENPK1137D_3078, N1P9W4); transacylase Taz1p (CENPK1137D_1833, N1NWI7)

## Metabolites
(2E)-Hexadecenoyl-CoA; 1-MLCL(0:0/16:0/16:0/16:0); 1-palmitoylglycerol 3-phosphate; 2-MLCL(16:0/16:0/16:0/0:0); CDP-DG(15:0/15:0); CDP-DG(18:1(9Z)/20:1(11Z)); CL(15:0/15:0/18:1(9Z)/20:1(11Z)); Coenzyme A; Cytidine monophosphate; Cytidine triphosphate; Glycerol 3-phosphate; Glycerone phosphate; Hydrogen Ion; NADP; NADPH; PA(15:0/15:0); PG(15:0/15:0); PGP(15:0/15:0); Palmityl-CoA; Phosphate; Pyrophosphate; Water

## Steps
1. Hydrogen Ion + Glycerone phosphate + NADPH => NADP + Glycerol 3-phosphate
2. (2E)-Hexadecenoyl-CoA + Glycerol 3-phosphate => Coenzyme A + 1-palmitoylglycerol 3-phosphate; enzyme: Glycerol-3-phosphate O-acyltransferase (GPT2, SCT1)
3. Palmityl-CoA + 1-palmitoylglycerol 3-phosphate => Coenzyme A + PA(15:0/15:0); enzyme: oleoyl-CoA: lysophosphatidate acyltransferase (LOA1, ALE1, TGL4, SLC1, TGL5)
4. Transport: PA(15:0/15:0) [Mitochondrial Outer Membrane] => PA(15:0/15:0) [Inner Membrane]; transporter: Ups1/Mdm35p heterodimer (UPS1, MDM35)
5. Transport: PA(15:0/15:0) [Endoplasmic Reticulum] => PA(15:0/15:0) [Mitochondrial Outer Membrane]; transporter: ERMES COMPLEX (MMM1, MDM12, MDM10, MDM34)
6. Cytidine triphosphate + Hydrogen Ion + PA(15:0/15:0) => CDP-DG(15:0/15:0) + Pyrophosphate; enzyme: Phosphatidate cytidylyltransferase (CDS1, TAM41); EC 2.7.7.41
7. CDP-DG(15:0/15:0) + Glycerol 3-phosphate => Cytidine monophosphate + PGP(15:0/15:0) + Hydrogen Ion; enzyme: CDP-diacylglycerol--glycerol-3-phosphate 3-phosphatidyltransferase (PGS1); EC 2.7.8.5
8. Water + PGP(15:0/15:0) => PG(15:0/15:0) + Phosphate; enzyme: Phosphatidylglycerophosphatase GEP4, mitochondrial (GEP4); EC 3.1.3.27
9. CDP-DG(18:1(9Z)/20:1(11Z)) + PG(15:0/15:0) => Cytidine monophosphate + Hydrogen Ion + CL(15:0/15:0/18:1(9Z)/20:1(11Z)); enzyme: Cardiolipin synthase (CMP-forming) (CRD1); EC 2.7.8.41
10. CL(15:0/15:0/18:1(9Z)/20:1(11Z)) => CL(15:0/15:0/18:1(9Z)/20:1(11Z)) (the change is not specified)
11. CL(15:0/15:0/18:1(9Z)/20:1(11Z)) => 1-MLCL(0:0/16:0/16:0/16:0); enzyme: lipase Cldp1 (CENPK1137D_3078)
12. 1-MLCL(0:0/16:0/16:0/16:0) => 2-MLCL(16:0/16:0/16:0/0:0)
13. 2-MLCL(16:0/16:0/16:0/0:0) => 2-MLCL(16:0/16:0/16:0/0:0) (the change is not specified)
14. 2-MLCL(16:0/16:0/16:0/0:0) => CL(15:0/15:0/18:1(9Z)/20:1(11Z)); enzyme: transacylase Taz1p (CENPK1137D_1833)